glycerol-3-phosphate to fumarate electron transfer in an organism or community that the file does not name
Subsystem of bsubtilis (hollowjellyfish0405/GEM-Analysis-gapseq-AlphaGEM-Zebrafish), a genome-scale metabolic model of an organism or community that the file does not name. It holds 13 reactions and 3 genes.

1. glycerol-3-phosphate dehydrogenase (menaquinone 7) (rxn05739_c0), EC 1.1.5.3
   Glycerol-3-phosphate + Menaquinone 7 -> Glycerone-phosphate + mql7  (cytosol)
   Genes: sp_P18158_P18158

2. sn-glycerol 3-phosphate:ubiquinone-8 oxidoreductase (rxn08556_c0), EC 1.1.5.3
   Glycerol-3-phosphate + Ubiquinone-8 -> Glycerone-phosphate + Ubiquinol-8  (cytosol)
   Genes: sp_P18158_P18158

3. glycerol-3-phosphate dehydrogenase (methylmenaquinone 7) (rxn13709_c0), EC 1.1.5.3
   Glycerol-3-phosphate + methylmenaquinone 7 -> Glycerone-phosphate + methymenaquinol 7  (cytosol)
   Genes: sp_P18158_P18158

4. sn-glycerol 3-phosphate:ubiquinone oxidoreductase (rxn14017_c0), EC 1.1.5.3
   Glycerol-3-phosphate + Q -> Glycerone-phosphate + QH2  (cytosol)
   Genes: sp_P18158_P18158

5. sn-glycerol 3-phosphate:quinone oxidoreductase (rxn14229_c0), EC 1.1.5.3
   Glycerol-3-phosphate + Chinone -> Glycerone-phosphate + Quinol  (cytosol)
   Genes: sp_P18158_P18158

6. fumarate reductase (rxn08527_c0), EC 1.3.5.1
   Fumarate + Menaquinol 8 -> Succinate + Menaquinone 8  (cytosol)

7. fumarate reductase complex (i.e. FRD, involved in anaerobic respiration, repressed in aerobic respiration) (rxn09272_c0), EC 1.3.5.1
   Succinate + Ubiquinone-8 -> Fumarate + Ubiquinol-8  (cytosol)
   Genes: sp_P08065_P08065 or sp_P08066_P08066

8. fumarate reductase (rxn08528_c0), EC 1.3.5.1
   Fumarate + 2-Demethylmenaquinol 8 -> Succinate + 2-Demethylmenaquinone 8  (cytosol)

9. Succinic dehydrogenase (rxn09417_c0), EC 1.3.5.1
   Succinate + Ubiquinone-6 -> Fumarate + Ubiquinol-6  (cytosol)
   Genes: sp_P08065_P08065 or sp_P08066_P08066

10. succinate dehydrogenase (menaquinol 7:0 proton) (rxn13706_c0), EC 1.3.5.1
   Fumarate [cytosol] + mql7 [extracellular space] <-> Succinate [cytosol] + Menaquinone 7 [extracellular space]

11. succinate dehydrogenase (methylmenaquinol 7: 0proton) (rxn13707_c0), EC 1.3.5.1
   Fumarate [cytosol] + methymenaquinol 7 [extracellular space] -> Succinate [cytosol] + methylmenaquinone 7 [extracellular space]

12. anaerobic glycerol-3-phosphate dehydrogenase (rxn08558_c0), EC 1.1.5.3
   Glycerol-3-phosphate + 2-Demethylmenaquinone 8 -> Glycerone-phosphate + 2-Demethylmenaquinol 8  (cytosol)
   Genes: sp_P18158_P18158

13. glycerol-3-phosphate dehydrogenase (menaquinone-8) (rxn08557_c0), EC 1.1.5.3
   Glycerol-3-phosphate + Menaquinone 8 -> Glycerone-phosphate + Menaquinol 8  (cytosol)
   Genes: sp_P18158_P18158